A KEGG organism pathway
Organism: Methanothermobacter sp. CaT2 (Prokaryotes > Archaea > Methanobacteriota > Methanothermobacter)
Derived from the reference map by orthology, which does not show that the pathway is active here.

Genes:
- MTCT_1185: translation initiation factor 2 subunit 1 [K03237]
- MTCT_1616: translation initiation factor 2 subunit 2 [K03238]
- MTCT_0224: translation initiation factor 2 subunit 3 [K03242]
- MTCT_1172: molecular chaperone DnaK [K04043]

The pathway described above: Integrated stress response (ISR) signaling pathway - Methanothermobacter sp. CaT2
KEGG pathway metc04156
Class: Cellular Processes > Cell growth and death
